Exchange and demand reactions in Nitrosospira multiformis Nl1
Subsystem of EMBL GEMs Nitrosospira multiformis Nl1, a genome-scale metabolic model of Nitrosospira multiformis Nl1. It holds 112 reactions.

Boundary reactions, extracellular space, both ways: (S)-Propane-1,2-diol; D-Glucose; H2O; 2-Dehydro-D-gluconate; H+; L-Leucine; 3 Hydroxyphenylacetic acid; 3-Methylbutanoic acid; L-alanine-D-glutamate-meso-2,6-diaminoheptanedioate; 4-Aminobenzoate; Chloride; Dextrin; Acetaldehyde; Acetate; Phosphate; Ammonium; Adenine; D-Alanyl-D-alanine; D-Alanine; L-Arginine; Allantoin; D Arabinose; Fe3+; L-Lysine; Ornithine; L-Aspartate; Arsenite; Arsenate; Potassium; Beta-Alanine; Methanol; Butyrate (n-C4:0); Benzoate; Calcium; 1,5-Diaminopentane; Citrate; L-Citrulline; Magnesium; Mn2+; Co2+; Zinc; Formate; CMP; CO2; Coprogen; Coprogen unloaded (no Fe(III)); P-Cresol; Cu2+; Cu+; O2; L-Cystathionine; L-Glutamate; Diacetyl; Dodecanoate (n-C12:0); Hexadecanoate (n-C16:0); Hexadecenoate (n-C16:1); Octadecanoate (n-C18:0); Octadecenoate (n-C18:1); Tetradecanoate (n-C14:0); Ethanolamine; Ethanol; H2; Formaldehyde; Fe2+; D-Glucose 1-phosphate; D-Glucose 6-phosphate; D-Galactarate; D-Glucuronate; Glycerol; Guanine; Hydrogen sulfide; Hypoxanthine; Hexanoate (n-C6:0); Isobutyrate; Indole 3 acetaldehyde; L-Isoleucine; Maltoheptaose; D-Mannose 1-phosphate; Molybdate; Nitrite; Nitrate; Undecaprenyl diphosphate galactose-rhamnose-mannose-abequose-acetyl; L Ornithine; (R)-Pantothenate; Phenylpropanoate; L-Prolinylglycine; Pyruvate; Sulfate; L-Valine; Ribitol; Spermidine; Urea; D-Sorbitol; Sulfite; Sulfur; Trimethylamine; Trimethylamine N-oxide; Toluene; Trehalose; Thiosulfate; Tetradecenoate (n-C14:1); Xanthosine; Xylan (12 backbone units, 3 glcur side chain); Xylan (4 backbone units, 1 glcur side chain); Xylan (8 backbone units, 2 glcur side chain).

Boundary reactions, cytosol, leaves the system: 2-Octaprenyl-6-hydroxyphenol; 4-Hydroxy-benzyl alcohol; 5'-deoxyribose; Heme O; Lipoate (protein bound); Molybdate; Siroheme.